One subsystem of filtered-Reactions.tbl (DriesClose/Validation-PaRMMoSaHN), a genome-scale metabolic model of an organism or community that the file does not name: 4 reactions and 2 genes.

1. D-fructose-1,6-bisphosphate D-glyceraldehyde-3-phosphate-lyase (glycerone-phosphate-forming), EC 4.1.2.13, 4.1.2.7
   D-fructose-1,6-bisphosphate ⇌ Glycerone-phosphate + Glyceraldehyde3-phosphate  (cytosol)
   Genes: HFBJIN_09820 or HFBJIN_15810

2. Sedoheptulose 1,7-bisphosphate D-glyceraldehyde-3-phosphate-lyase, EC 4.1.2.13, 4.1.2.7
   Sedoheptulose 1,7-bisphosphate ⇌ Glycerone-phosphate + D-Erythrose4-phosphate  (cytosol)
   Genes: HFBJIN_09820 or HFBJIN_15810

3. D-Fructose 1-phosphate D-glyceraldehyde-3-phosphate-lyase, EC 4.1.2.13, 4.1.2.7
   D-fructose-1-phosphate ⇌ Glycerone-phosphate + D-Glyceraldehyde  (cytosol)
   Genes: HFBJIN_09820 or HFBJIN_15810

4. beta-D-fructose-1,6-bisphosphate D-glyceraldehyde-3-phosphate-lyase (glycerone-phosphate-forming), EC 4.1.2.13, 4.1.2.7
   1,6-di-O-phosphonato-beta-D-fructofuranose ⇌ Glycerone-phosphate + Glyceraldehyde3-phosphate  (cytosol)
   Genes: HFBJIN_09820 or HFBJIN_15810

Subsystem: sedoheptulose bisphosphate bypass